ModelinRefCondition_4hba (SystemsBioinformatics/cbmpy): Threonine and Lysine Metabolism
Organism: an organism or community that the file does not name
10 reactions.
The model file names no subsystems; reactions are grouped by the subsystem or pathway that their identifiers have in BiGG, VMH, KEGG or MetaCyc, so a group may be only a fragment of its pathway.

1. homoserine kinase (HSK), EC 2.7.1.39
   ATP + L-Homoserine -> ADP + H+ + O-Phospho-L-homoserine  (cytosol)

2. threonine synthase (THRS), EC 4.2.3.1
   H2O + O-Phospho-L-homoserine -> Phosphate + L-Threonine  (cytosol)

3. succinyl-diaminopimelate desuccinylase (SDPDS), EC 3.5.1.18
   H2O + N-Succinyl-LL-2,6-diaminoheptanedioate -> LL-2,6-Diaminoheptanedioate + Succinate  (cytosol)

4. diaminopimelate epimerase (DAPE), EC 5.1.1.7
   LL-2,6-Diaminoheptanedioate <-> meso-2,6-Diaminoheptanedioate  (cytosol)

5. diaminopimelate decarboxylase (DAPDC), EC 4.1.1.20
   H+ + meso-2,6-Diaminoheptanedioate -> CO2 + L-Lysine  (cytosol)

6. lysine decarboxylase (LYSDC), EC 4.1.1.18
   H+ + L-Lysine -> CO2 + 1,5-Diaminopentane  (cytosol)

7. succinyldiaminopimelate transaminase (SDPTA), EC 2.6.1.17
   2-Oxoglutarate + N-Succinyl-LL-2,6-diaminoheptanedioate <-> L-Glutamate + N-Succinyl-2-L-amino-6-oxoheptanedioate  (cytosol)

8. dihydrodipicolinate synthase (DHDPS)
   Pyruvate + L-Aspartate 4-semialdehyde -> H+ + 2 H2O + 2,3-Dihydrodipicolinate  (cytosol)

9. dihydrodipicolinate reductase (NADPH) (DHDPRy), EC 1.3.1.26
   H+ + Nicotinamide adenine dinucleotide phosphate - reduced + 2,3-Dihydrodipicolinate -> Nicotinamide adenine dinucleotide phosphate + 2,3,4,5-Tetrahydrodipicolinate  (cytosol)

10. tetrahydrodipicolinate succinylase (THDPS), EC 2.3.1.117
   H2O + 2,3,4,5-Tetrahydrodipicolinate + Succinyl-CoA -> Coenzyme A + N-Succinyl-2-L-amino-6-oxoheptanedioate  (cytosol)